Methionine Metabolism in an organism or community that the file does not name
Subsystem of iAN840m (opencobra/m_model_collection), a genome-scale metabolic model of an organism or community that the file does not name. It holds 6 reactions and 7 genes.
The model file names no subsystems; reactions are grouped by the subsystem or pathway that their identifiers have in BiGG, VMH, KEGG or MetaCyc, so a group may be only a fragment of its pathway.

1. S adenosylhomocysteine nucleosidase, EC 3.2.2.9
   H2O_H2O + S Adenosyl L homocysteine -> Adenine_C5H5N5 + S Ribosyl L homocysteine  (cytosol)
   Genes: mtn

2. homoserine O succinyltransferase, EC 2.3.1.46
   Succinyl CoA + L Homoserine -> O Succinyl L homoserine + CoA  (cytosol)
   Genes: metA

3. O succinylhomoserine lyase (L cysteine), EC 2.5.1.48
   O Succinyl L homoserine + L Cysteine -> L Cystathionine + H_H + Succinate_C4H4O4  (cytosol)
   Genes: metC1 Closed in the default model.

4. cystathionine b lyase, EC 4.4.1.8
   H2O_H2O + L Cystathionine -> Pyruvate_C3H3O3 + L Homocysteine + Ammonium_H4N  (cytosol)
   Genes: metC2 or metC3

5. methionine_synthase, EC 2.1.1.13
   5 Methyltetrahydrofolate + L Homocysteine -> L Methionine + 5 6 7 8 Tetrahydrofolate  (cytosol)
   Genes: metH

6. methionine_adenosyltransferase, EC 2.5.1.6
   H2O_H2O + L Methionine + ATP_C10H12N5O13P3 -> Diphosphate_HO7P2 + Phosphate_HO4P + S Adenosyl L methionine  (cytosol)
   Genes: metK